One subsystem of Path2Models BMID000000142738, a genome-scale metabolic model of Ruminococcus obeum A2-162: 1 reaction and 1 gene.
The model assigns no subsystems; reactions are grouped by the KEGG pathway of their KEGG reaction, so a group may be only a fragment of its pathway. Arrows are two-way because the pipeline did not curate directions.

reaction | equation | compartment | EC | gene rule | PMID
Benzoyl phosphate phosphohydrolase | H2O + Benzoyl phosphate <=> 2 H(+) + benzoate + phosphate | intracellular | 3.6.1.7 | CK5_00270 | -

Subsystem: Aminobenzoate degradation